# Cardiolipin Biosynthesis CL(13:0/21:0/21:0/25:0) (PW272085)

Organism: Mus musculus
Category: Metabolic
Propagated by homology from PW197594

## Summary
Cardiolipin (CL) is an important component of the inner mitochondrial membrane where it constitutes about 20% of the total lipid composition. It is essential for the optimal function of numerous enzymes that are involved in mitochondrial energy metabolism (Wikipedia). Cardiolipin biosynthesis occurs mainly in the mitochondria, but there also exists an alternative synthesis route for CDP-diacylglycerol that takes place in the endoplasmic reticulum. This second route may supplement this pathway. All membrane-localized enzymes are coloured dark green in the image. First, dihydroxyacetone phosphate (or glycerone phosphate) from glycolysis is used by the cytosolic enzyme glycerol-3-phosphate dehydrogenase [NAD(+)] to synthesize sn-glycerol 3-phosphate. Second, the mitochondrial outer membrane enzyme glycerol-3-phosphate acyltransferase esterifies an acyl-group to the sn-1 position of sn-glycerol 3-phosphate to form 1-acyl-sn-glycerol 3-phosphate (lysophosphatidic acid or LPA). Third, the enzyme 1-acyl-sn-glycerol-3-phosphate acyltransferase converts LPA into phosphatidic acid (PA or 1,2-diacyl-sn-glycerol 3-phosphate) by esterifying an acyl-group to the sn-2 position of the glycerol backbone. PA is then transferred to the inner mitochondrial membrane to continue cardiolipin synthesis. Fourth, magnesium-dependent phosphatidate cytidylyltransferase catalyzes the conversion of PA into CDP-diacylglycerol. Fifth, CDP-diacylglycerol--glycerol-3-phosphate 3-phosphatidyltransferase synthesizes phosphatidylglycerophosphate (PGP). Sixth, phosphatidylglycerophosphatase and protein-tyrosine phosphatase dephosphorylates PGP to form phosphatidylglycerol (PG). Last, cardiolipin synthase catalyzes the synthesis of cardiolipin by transferring a phosphatidyl group from a second CDP-diacylglycerol to PG. It requires a divalent metal cation cofactor.